Glutamate metabolism in Blautia nov ERR2230116
Subsystem of AGORA2 Blautia nov ERR2230116, a genome-scale metabolic model of Blautia nov ERR2230116, version 2.01. It holds 7 reactions and 12 genes.

- D-Glutamate <-> L-glutamate in the cytosol. glutamate racemase (EC 5.1.1.3), encoded by ERR2230116.contigs.RAST.CDS.783.
- 4-Aminobutanoate + 2-Oxoglutarate <-> L-glutamate + Succinic semialdehyde in the cytosol. 4-aminobutyrate transaminase (EC 2.6.1.19), encoded by ERR2230116.contigs.RAST.CDS.2346.
- ATP + L-glutamate + Ammonium -> ADP + L-glutamine + H+ + phosphate in the cytosol. Glutamine Synthetase (EC 6.3.1.2), encoded by (ERR2230116.contigs.RAST.CDS.2765 or ERR2230116.contigs.RAST.CDS.3027) or ERR2230116.contigs.RAST.CDS.2771.
- L-glutamine + H2O -> L-glutamate + Ammonium in the cytosol. glutaminase (EC 1.4.1.13, 1.4.7.1, 3.5.1.2, 3.5.1.38, 4.3.3.6, 6.3.4.2, 6.3.5.2, 6.3.5.4, 6.3.5.5), encoded by ERR2230116.contigs.RAST.CDS.1335.
- L-glutamate + H2O + NAD+ -> 2-Oxoglutarate + H+ + NADH + Ammonium in the cytosol. glutamate dehydrogenase (NAD) (EC 1.4.1.4), encoded by ERR2230116.contigs.RAST.CDS.1940 or ERR2230116.contigs.RAST.CDS.2003.
- L-glutamate + H2O + NADP+ <-> 2-Oxoglutarate + H+ + NADPH + Ammonium in the cytosol. glutamate dehydrogenase (NADP) (EC 1.4.1.4), encoded by ERR2230116.contigs.RAST.CDS.693 or ERR2230116.contigs.RAST.CDS.1940 or ERR2230116.contigs.RAST.CDS.2003.
- 2 L-glutamate + NADP+ <-> 2-Oxoglutarate + L-glutamine + H+ + NADPH in the cytosol. L-Glutamate:NADP+ oxidoreductase (transaminating) (EC 1.4.1.13), encoded by (ERR2230116.contigs.RAST.CDS.2769 or ERR2230116.contigs.RAST.CDS.1817) and ERR2230116.contigs.RAST.CDS.2770.